One carbon pool by folate in Neisseria meningitidis MC58
Subsystem of KBase model GCF_000008805.1, a genome-scale metabolic model of Neisseria meningitidis MC58. It holds 8 reactions and 4 genes.
The model file names no subsystems; reactions are grouped by the subsystem or pathway that their identifiers have in BiGG, VMH, KEGG or MetaCyc, so a group may be only a fragment of its pathway.

1. 5-methyltetrahydrofolate:NADP+ oxidoreductase (rxn00910_c0), EC 1.5.1.20
   NADP + 5-Methyltetrahydrofolate <=> NADPH + H+ + 5-10-Methylenetetrahydrofolate  (cytosol)
   Genes: NMB0943

2. 5-methyltetrahydrofolate:NAD+ oxidoreductase (rxn04954_c0), EC 1.5.1.20
   NAD + 5-Methyltetrahydrofolate <=> NADH + H+ + 5-10-Methylenetetrahydrofolate  (cytosol)
   Genes: NMB0943

3. 5,10-methylenetetrahydrofolate:NADP+ oxidoreductase (rxn00907_c0), EC 1.5.1.5
   NADP + 5-10-Methylenetetrahydrofolate => NADPH + 5-10-Methenyltetrahydrofolate  (cytosol)

4. 5,10-Methenyltetrahydrofolate 5-hydrolase(decyclizing) (rxn01211_c0), EC 3.5.4.9
   H2O + 5-10-Methenyltetrahydrofolate <=> H+ + 10-Formyltetrahydrofolate  (cytosol)
   Genes: NMB1839

5. Formate:tetrahydrofolate ligase (ADP-forming) (rxn00690_c0), EC 6.3.4.3
   ATP + Formate + Tetrahydrofolate <=> ADP + Phosphate + 10-Formyltetrahydrofolate  (cytosol)
   Genes: NMB1839

6. 5-Formyltetrahydrofolate cyclo-ligase (ADP-forming) (rxn01653_c0), EC 6.3.3.2
   ATP + 5-Formyltetrahydrofolate => ADP + Phosphate + 5-10-Methenyltetrahydrofolate  (cytosol)
   Genes: NMB2099

7. 5,6,7,8-Tetrahydrofolate:NADP+ oxidoreductase (rxn00686_c0), EC 1.5.1.3
   NADP + Tetrahydrofolate <=> NADPH + H+ + Dihydrofolate  (cytosol)
   Genes: NMB0308

8. Dihydrofolate:NADP+ oxidoreductase (rxn01602_c0), EC 1.5.1.3
   NADP + Dihydrofolate <=> NADPH + H+ + Folate  (cytosol)
   Genes: NMB0308

Genes: NMB0943, NMB1839, NMB2099, NMB0308